Pathway: Butanoate metabolism - Helicobacter pylori 52
KEGG pathway hpz00650
Organism: Helicobacter pylori 52 (Prokaryotes > Bacteria > Campylobacterota > Helicobacter)
The steps and any description are KEGG's general ones. This genome's genes are matched to them by orthology.
Class: Metabolism > Carbohydrate metabolism

## Reactions
  Acetyl-CoA <=> Acetoacetyl-CoA. 2 Acetyl-CoA <=> CoA + Acetoacetyl-CoA (R00238, EC 2.3.1.9). Catalysed by acetyl-CoA C-acetyltransferase: HPKB_0657.
  Acetoacetate <=> Acetoacetyl-CoA. Succinyl-CoA + Acetoacetate <=> Succinate + Acetoacetyl-CoA (R00410, EC 2.8.3.5). Catalysed by 3-oxoacid CoA-transferase subunit A: scoA (HPKB_0656); 3-oxoacid CoA-transferase subunit B: HPKB_0655.
  Succinate <=> Fumarate. Quinone + Succinate <=> Hydroquinone + Fumarate (R02164, EC 1.3.5.1). Catalysed by succinate dehydrogenase flavoprotein subunit: HPKB_0200; succinate dehydrogenase iron-sulfur subunit: sdhB (HPKB_0199); succinate dehydrogenase subunit C: HPKB_0201.
  Pyruvate => Acetyl-CoA. 2 Reduced ferredoxin + Acetyl-CoA + CO2 + 2 H+ <=> 2 Oxidized ferredoxin + Pyruvate + CoA (R01196, EC 1.2.7.1, 1.2.7.11). Catalysed by pyruvate ferredoxin oxidoreductase alpha subunit: porA (HPKB_1041); pyruvate ferredoxin oxidoreductase beta subunit: porB (HPKB_1042); pyruvate ferredoxin oxidoreductase delta subunit: porD (HPKB_1040); pyruvate ferredoxin oxidoreductase gamma subunit: HPKB_1039; 2-oxoglutarate/2-oxoacid ferredoxin oxidoreductase subunit alpha: oorA (HPKB_0754); 2-oxoglutarate/2-oxoacid ferredoxin oxidoreductase subunit beta: oorB (HPKB_0753).

## Compounds on the reference map, across all species
Pyruvate; Acetyl-CoA; L-Glutamate; 2-Oxoglutarate; Succinate; Succinyl-CoA; Fumarate; Methanol; Butanoyl-CoA; Acetoacetate; Acetone; Succinate semialdehyde; Butanoic acid; Acetoacetyl-CoA; 4-Aminobutanoate; (S)-3-Hydroxy-3-methylglutaryl-CoA; (R)-Malate; Diacetyl; (R)-Acetoin; Crotonoyl-CoA; 4-Hydroxybutanoic acid; (R)-3-Hydroxybutanoate; (S)-3-Hydroxybutanoyl-CoA; Maleic acid; Butanal; (S)-Acetoin; Propan-2-ol; Vinylacetyl-CoA; Glutaconyl-1-CoA; Butanoylphosphate; 2-Hydroxyglutarate; (R,R)-Butane-2,3-diol; (S,S)-Butane-2,3-diol; 2-Hydroxyglutaryl-CoA; (R)-3-Hydroxybutanoyl-CoA; (R)-3-((R)-3-Hydroxybutanoyloxy)butanoate; (S)-2-Acetolactate; 1-Butanol; Poly-beta-hydroxybutyrate; 3-Butynoate; 3-Butyn-1-al; 3-Butyn-1-ol; 4-Hydroxybutyryl-CoA; Methyl acetate; meso-2,3-Butanediol; Propane; Butane

## Related pathways
  Glycolysis / Gluconeogenesis; Citrate cycle (TCA cycle); Alanine, aspartate and glutamate metabolism; Arginine and proline metabolism; Pyruvate metabolism; Vitamin B6 metabolism
